A KEGG organism pathway
Organism: Fructobacillus americanaquae (Prokaryotes > Bacteria > Bacilli > Fructobacillus)
The steps and any description are KEGG's general ones. This genome's genes are matched to them by orthology.

[Reactions]
- 2-Carboxy-2,5-dihydro-5-oxofuran-2-acetate => 2-Oxo-2,3-dihydrofuran-5-acetate. 2-Carboxy-2,5-dihydro-5-oxofuran-2-acetate <=> 2-Oxo-2,3-dihydrofuran-5-acetate + CO2 (R03470, EC 4.1.1.44). Catalysed by 4-carboxymuconolactone decarboxylase: M3M36_04345.

The pathway described above: Degradation of aromatic compounds - Fructobacillus americanaquae
KEGG pathway fru01220
Class: Pathway map
